One subsystem of Acidovorax_sp__Leaf84_SEED_model (roschlec/phdproject), a genome-scale metabolic model of Acidovorax sp. Leaf84: 11 reactions and 14 genes.
The model file names no subsystems; reactions are grouped by the subsystem or pathway that their identifiers have in BiGG, VMH, KEGG or MetaCyc, so a group may be only a fragment of its pathway.

1. (S)-malate:NAD+ oxidoreductase, EC 1.1.1.299, 1.1.1.37
   NAD + L-Malate ⇌ NADH + Oxaloacetate + H+  (cytosol_0)
   Genes: fig|1736240.5.peg.3809 or fig|1736240.5.peg.3809

2. acetyl CoA oxaloacetate C acetyltransferase thioester hydrolysing, EC 2.3.3.1, 2.3.3.16, 2.3.3.3
   H2O + Acetyl-CoA + Oxaloacetate → CoA + H+ + Citrate  (cytosol_0)
   Genes: fig|1736240.5.peg.3816 or (fig|1736240.5.peg.4443 or fig|1736240.5.peg.381)

3. citrate hydro lyase cis aconitate forming, EC 4.2.1.3, 4.2.1.4
   Citrate ⇌ H2O + cis-Aconitate  (cytosol_0)
   Genes: fig|1736240.5.peg.3806 or ((fig|1736240.5.peg.2623 or fig|1736240.5.peg.3806) and fig|1736240.5.peg.2623)

4. isocitrate hydro lyase cis aconitate forming, EC 4.2.1.3
   Isocitrate ⇌ H2O + cis-Aconitate  (cytosol_0)
   Genes: fig|1736240.5.peg.3806 or ((fig|1736240.5.peg.3806 or fig|1736240.5.peg.2623) and fig|1736240.5.peg.2623)

5. Succinate:CoA ligase (ADP-forming), EC 6.2.1.5
   ATP + CoA + Succinate ⇌ ADP + Phosphate + Succinyl-CoA  (cytosol_0)
   Genes: fig|1736240.5.peg.619 and fig|1736240.5.peg.618

6. succinyl-CoA:enzyme N6-(dihydrolipoyl)lysine S-succinyltransferase, EC 2.3.1.61
   Succinyl-CoA + Dihydrolipoamide ⇌ CoA + S-Succinyldihydrolipoamide  (cytosol_0)
   Genes: fig|1736240.5.peg.1549

7. 3-Carboxy-1-hydroxypropyl-ThPP:lipoamde, EC 1.2.4.2
   Lipoamide + 3-Carboxy-1-hydroxypropyl-ThPP ⇌ TPP + S-Succinyldihydrolipoamide  (cytosol_0)
   Genes: fig|1736240.5.peg.1548

8. 2-Oxoglutarate:Thiamin diphosphate 2-oxidoreductase(decarboxylating, EC 1.2.4.2
   2-Oxoglutarate + TPP + H+ → CO2 + 3-Carboxy-1-hydroxypropyl-ThPP  (cytosol_0)
   Genes: fig|1736240.5.peg.1548

9. S malate hydro lyase fumarate forming, EC 4.2.1.2
   L-Malate ⇌ H2O + Fumarate  (cytosol_0)
   Genes: fig|1736240.5.peg.3611 or fig|1736240.5.peg.3608

10. Isocitrate:NADP+ oxidoreductase (decarboxylating), EC 1.1.1.42
   NADP + Isocitrate ⇌ NADPH + H+ + Oxalosuccinate  (cytosol_0)
   Genes: fig|1736240.5.peg.298 or fig|1736240.5.peg.3431

11. oxalosuccinate carboxy lyase 2 oxoglutarate forming, EC 1.1.1.42, 4.1.1.-
   H+ + Oxalosuccinate → CO2 + 2-Oxoglutarate  (cytosol_0)
   Genes: fig|1736240.5.peg.3431 or fig|1736240.5.peg.298

Subsystem: Citrate cycle (TCA cycle)